Pantothenate and CoA biosynthesis in Lactobacillus sp. UMNPBX12
Subsystem of Lactobacillus sp. UMNPBX12 (Tjmoutinho/Lactobacillus), a genome-scale metabolic model of Lactobacillus sp. UMNPBX12. It holds 9 reactions and 4 genes.
The model file names no subsystems; reactions are grouped by the subsystem or pathway that their identifiers have in BiGG, VMH, KEGG or MetaCyc, so a group may be only a fragment of its pathway.

1. ATP:pantothenate 4'-phosphotransferase (rxn12510_c), EC 2.7.1.33
   ATP + PAN <=> ADP + H+ + 4-phosphopantothenate  (cytosol)
   Genes: 2042035_._3_._peg_._2013 or 2042035_._3_._peg_._2013

2. (R)-4'-Phosphopantothenate:L-cysteine ligase (rxn09177_c), EC 6.3.2.5
   CTP + L-Cysteine + 4-phosphopantothenate => PPi + CMP + 2 H+ + (R)-4'-Phosphopantothenoyl-L-cysteine  (cytosol)
   Genes: 2042035_._3_._peg_._1630

3. ATP:pantothenate 4'-phosphotransferase (rxn03047_c), EC 2.7.1.33
   ATP + N-Pantothenoylcysteine <=> ADP + H+ + (R)-4'-Phosphopantothenoyl-L-cysteine  (cytosol)
   Genes: 2042035_._3_._peg_._2013

4. N-[(R)-4'-Phosphopantothenoyl]-L-cysteine carboxy-lyase (rxn02341_c), EC 4.1.1.36
   H+ + (R)-4'-Phosphopantothenoyl-L-cysteine => CO2 + Phosphopantetheine  (cytosol)
   Genes: 2042035_._3_._peg_._1630 and 2042035_._3_._peg_._1630

5. ATP:pantetheine-4'-phosphate adenylyltransferase (rxn02175_c), EC 2.7.7.3
   ATP + Phosphopantetheine <=> PPi + Dephospho-CoA  (cytosol)
   Genes: 2042035_._3_._peg_._1153

6. ATP:dephospho-CoA 3'-phosphotransferase (rxn00100_c), EC 2.7.1.24
   ATP + Dephospho-CoA => ADP + CoA + H+  (cytosol)
   Genes: 2042035_._3_._peg_._917

7. ATP:pantothenate 4'-phosphotransferase (rxn02128_c), EC 2.7.1.33, 2.7.1.34
   ATP + Pantetheine <=> ADP + H+ + Phosphopantetheine  (cytosol)
   Genes: 2042035_._3_._peg_._2013

8. (R)-4'-Phosphopantothenate:L-cysteine ligase (rxn12512_c), EC 6.3.2.5, 6.3.2.51
   ATP + L-Cysteine + 4-phosphopantothenate => PPi + AMP + 2 H+ + (R)-4'-Phosphopantothenoyl-L-cysteine  (cytosol)
   Genes: 2042035_._3_._peg_._1630

9. CoA:apo-[acyl-carrier-protein] pantetheinephosphotransferase (rxn06023_c), EC 2.7.8.-, 2.7.8.7
   CoA + apo-ACP => Adenosine 3-5-bisphosphate + ACP  (cytosol)